One subsystem of 428 (emmaatlls/git_repository_emma), a genome-scale metabolic model of an organism or community that the file does not name: 16 reactions and 11 genes.
The model file names no subsystems; reactions are grouped by the subsystem or pathway that their identifiers have in BiGG, VMH, KEGG or MetaCyc, so a group may be only a fragment of its pathway.

reaction | equation | compartment | EC | gene rule | PMID
N-Acetylneuraminate pyruvate-lyase | N-Acetyl-D-mannosamine + H2O + Phosphoenolpyruvate ⇌ N-Acetylneuraminate + Phosphate | cytosol | 2.5.1.56 | - | -
Murein polymerizing transglycosylase | 2 Undecaprenyl-diphospho-N-acetylmuramoyl-(N-acetylglucosamine)-L-ala-D-glu-meso-2,6-diaminopimeloyl-D-ala-D-ala [cytosol] → 2 H+ [cytosol] + Two linked disacharide pentapeptide murein units (uncrosslinked, middle of chain) [periplasm] + 2 Undecaprenyl diphosphate [cytosol] | several | - | IHNGAE_01476 or IHNGAE_01758 or IHNGAE_04101 or (IHNGAE_01330 and IHNGAE_01758) or (IHNGAE_01476 and IHNGAE_01758) or (IHNGAE_01758 and IHNGAE_04101) or (IHNGAE_01758 and IHNGAE_04531) or (IHNGAE_01330 and IHNGAE_01476 and IHNGAE_01758) or (IHNGAE_01330 and IHNGAE_01758 and IHNGAE_04101) or (IHNGAE_01330 and IHNGAE_01758 and IHNGAE_04531) | -
Murein crosslinking transpeptidase 1A:(A2pm->D-ala) (periplasm) | Two linked disacharide pentapeptide murein units (uncrosslinked, middle of chain) → D-Alanine + Two disacharide linked murein units, pentapeptide crosslinked tetrapeptide (A2pm->D-ala) (middle of chain) | periplasm | - | IHNGAE_00755 or IHNGAE_01325 or IHNGAE_01476 or (IHNGAE_01325 and IHNGAE_01476) | -
Murein D,D-carboxypeptidase (murein5px4p) (periplasm) | H2O + Two disacharide linked murein units, pentapeptide crosslinked tetrapeptide (A2pm->D-ala) (middle of chain) → D-Alanine + Two disacharide linked murein units, tetrapeptide corsslinked tetrapeptide (A2pm->D-ala) (middle of chain) | periplasm | 3.4.16.4 | IHNGAE_00035 or IHNGAE_00793 or IHNGAE_03917 | -
Murein L,D-carboxypeptidase (murein5px4p) (periplasm) | H2O + Two disacharide linked murein units, pentapeptide crosslinked tetrapeptide (A2pm->D-ala) (middle of chain) → D-Alanyl-D-alanine + Two disacharide linked murein units, tripeptide crosslinked tetrapeptide (A2pm->D-ala) (middle of chain) | periplasm | 3.4.17.13 | IHNGAE_00291 | -
Murein crosslinking transpeptidase 1B:(A2pm->A2pm) (periplasm) | Two linked disacharide pentapeptide murein units (uncrosslinked, middle of chain) → D-Alanyl-D-alanine + Two disacharide linked murein units, pentapeptide corsslinked tripeptide (A2pm->A2pm) (middle of chain) | periplasm | - | IHNGAE_01476 | -
Murein L,D-carboxypeptidase (murein5px3p) (periplasm) | H2O + Two disacharide linked murein units, pentapeptide corsslinked tripeptide (A2pm->A2pm) (middle of chain) → D-Alanyl-D-alanine + Two disacharide linked murein units, tripeptide crosslinked tripeptide (A2pm->A2pm) (middle of chain) | periplasm | 3.4.17.13 | IHNGAE_00291 | -
Murein D,D-carboxypeptidase (murein5p5p) (periplasm) | H2O + Two linked disacharide pentapeptide murein units (uncrosslinked, middle of chain) → D-Alanine + Two linked disacharide pentapeptide and tetrapeptide murein units (uncrosslinked, middle of chain) | periplasm | 3.4.16.4 | IHNGAE_00035 or IHNGAE_00793 or IHNGAE_03917 | -
Murein D,D-carboxypeptidase (murein5p4p) (periplasm) | H2O + Two linked disacharide pentapeptide and tetrapeptide murein units (uncrosslinked, middle of chain) → D-Alanine + Two linked disacharide tetrapeptide murein units (uncrosslinked, middle of chain) | periplasm | 3.4.16.4 | IHNGAE_00035 or IHNGAE_00793 or IHNGAE_03917 | -
Murein L,D-carboxypeptidase (murein4p4p) (periplasm) | H2O + Two linked disacharide tetrapeptide murein units (uncrosslinked, middle of chain) → D-Alanine + Two linked disacharide tetrapeptide and tripeptide murein units (uncrosslinked, middle of chain) | periplasm | 3.4.17.13 | IHNGAE_00291 | -
Murein L,D-carboxypeptidase (murein4p3p) (periplasm) | H2O + Two linked disacharide tetrapeptide and tripeptide murein units (uncrosslinked, middle of chain) → D-Alanine + Two linked disacharide tripeptide murein units (uncrosslinked, middle of chain) | periplasm | 3.4.17.13 | IHNGAE_00291 | -
Murein L,D-carboxypeptidase (murein5p5p) (periplasm) | H2O + Two linked disacharide pentapeptide murein units (uncrosslinked, middle of chain) → D-Alanyl-D-alanine + Two linked disacharide pentapeptide and tripeptide murein units (uncrosslinked, middle of chain) | periplasm | 3.4.17.13 | IHNGAE_00291 | -
Murein D,D-carboxypeptidase (murein5p3p) (periplasm) | H2O + Two linked disacharide pentapeptide and tripeptide murein units (uncrosslinked, middle of chain) → D-Alanine + Two linked disacharide tetrapeptide and tripeptide murein units (uncrosslinked, middle of chain) | periplasm | 3.4.16.4 | IHNGAE_00035 or IHNGAE_00793 or IHNGAE_03917 | -
Murein polymerizing transglycosylase 2 (three linked units) | Two linked disacharide pentapeptide murein units (uncrosslinked, middle of chain) [periplasm] + Undecaprenyl-diphospho-N-acetylmuramoyl-(N-acetylglucosamine)-L-ala-D-glu-meso-2,6-diaminopimeloyl-D-ala-D-ala [cytosol] → H+ [cytosol] + Three linked disacharide pentapeptide murein units (uncrosslinked, middle of chain) [periplasm] + Undecaprenyl diphosphate [cytosol] | several | - | IHNGAE_01476 or IHNGAE_01758 or IHNGAE_04101 or (IHNGAE_01330 and IHNGAE_01758) or (IHNGAE_01476 and IHNGAE_01758) or (IHNGAE_01758 and IHNGAE_04101) or (IHNGAE_01758 and IHNGAE_04531) or (IHNGAE_01330 and IHNGAE_01476 and IHNGAE_01758) or (IHNGAE_01330 and IHNGAE_01758 and IHNGAE_04101) or (IHNGAE_01330 and IHNGAE_01758 and IHNGAE_04531) | -
Murein crosslinking transpeptidase 1A:(A2pm->D-ala) (periplasm) | Three linked disacharide pentapeptide murein units (uncrosslinked, middle of chain) → 2 D-Alanine + Three disacharide linked murein units (pentapeptide crosslinked tetrapeptide (A2pm->D-ala) tetrapeptide corsslinked tetrapeptide (A2pm->D-ala)) (middle of chain) | periplasm | - | IHNGAE_00755 or IHNGAE_01325 or IHNGAE_01476 or (IHNGAE_01325 and IHNGAE_01476) | -
Murein D,D-carboxypeptidase (murein5px4px4p) (periplasm) | H2O + Three disacharide linked murein units (pentapeptide crosslinked tetrapeptide (A2pm->D-ala) tetrapeptide corsslinked tetrapeptide (A2pm->D-ala)) (middle of chain) → D-Alanine + Three disacharide linked murein units (tetrapeptide crosslinked tetrapeptide (A2pm->D-ala) & tetrapeptide corsslinked tetrapeptide (A2pm->D-ala)) (middle of chain) | periplasm | 3.4.16.4 | IHNGAE_00035 or IHNGAE_00793 or IHNGAE_03917 | -

Subsystem: Murein Biosynthesis